# ABC transporters - Metallosphaera sedula MJ1HA
KEGG pathway memj02010
Organism: Metallosphaera sedula MJ1HA (Prokaryotes > Archaea > Thermoproteota > Metallosphaera)
Genes are placed on KEGG's reference pathway by orthology. The organism may not use every step.
Class: Environmental Information Processing > Membrane transport

The ATP-binding cassette (ABC) transporters form one of the largest known protein families, and are widespread in bacteria, archaea, and eukaryotes. They couple ATP hydrolysis to active transport of a wide variety of substrates such as ions, sugars, lipids, sterols, peptides, proteins, and drugs. The structure of a prokaryotic ABC transporter usually consists of three components; typically two integral membrane proteins each having six transmembrane segments, two peripheral proteins that bind and hydrolyze ATP, and a periplasmic (or lipoprotein) substrate-binding protein. Many of the genes for the three components form operons as in fact observed in many bacterial and archaeal genomes. On the other hand, in a typical eukaryotic ABC transporter, the membrane spanning protein and the ATP-binding protein are fused, forming a multi-domain protein with the membrane-spanning domain (MSD) and the nucleotide-binding domain (NBD).

[Interactions and regulation (reference wiring, genes placed by orthology)]
  Molybdate/Tungstate is linked to the complex of MJ1HA_1838 [wtpC] + MJ1HA_2034 [wtpB] + MJ1HA_2033 [wtpA] (relation type not given).
  Maltose/Maltodextrin is linked to MJ1HA_0559 [msmX]/MJ1HA_1332 [msmX] (relation type not given).
  Galactose oligosaccharide/Cyclomaltodextrin/Maltodextrin is linked to MJ1HA_0559 [msmX]/MJ1HA_1332 [msmX] (relation type not given).
  Melibiose/Raffinose/Isomaltotriose is linked to MJ1HA_0559 [msmX]/MJ1HA_1332 [msmX] (relation type not given).
  Mannitol/D-Sorbitol is linked to MJ1HA_0559 [msmX]/MJ1HA_1332 [msmX] (relation type not given).
  Sucrose/Maltose/alpha,alpha-Trehalose is linked to MJ1HA_0559 [msmX]/MJ1HA_1332 [msmX] (relation type not given).
  Oligopeptide is linked to MJ1HA_1176 [oppF] (relation type not given).
  alpha,alpha-Trehalose is linked to the complex of MJ1HA_1491 [treV] + MJ1HA_1492 [treU] + MJ1HA_1493 [treT] + MJ1HA_1494 [treS] (relation type not given).
  Cellobiose is linked to MJ1HA_0559 [msmX]/MJ1HA_1332 [msmX] (relation type not given).
  alpha-1,5-L-Arabinobiose/alpha-1,5-L-Arabinotriose/alpha-1,5-L-Arabinotetraose is linked to MJ1HA_0559 [msmX]/MJ1HA_1332 [msmX] (relation type not given).
  Chitobiose is linked to MJ1HA_0559 [msmX]/MJ1HA_1332 [msmX] (relation type not given).
  D-Glucose/D-Mannose is linked to MJ1HA_0559 [msmX]/MJ1HA_1332 [msmX] (relation type not given).
  Biotin is linked to MJ1HA_0968 [ecfT]/MJ1HA_1158 [ecfT] (relation type not given).

[Genes]
  MJ1HA_2033: molybdate/tungstate-binding protein WtpA [K15495]
  MJ1HA_2034: molybdate/tungstate transport system permease protein WtpB [K15496]
  MJ1HA_1838: molybdate/tungstate import ATP-binding protein WtpC [K15497; EC 7.3.2.5, 7.3.2.6]
  MJ1HA_0559: trehalose/maltose import ATP-binding protein MalK [K10112; EC 7.5.2.-]
  MJ1HA_1332: trehalose/maltose import ATP-binding protein MalK [K10112; EC 7.5.2.-]
  MJ1HA_1494: trehalose ABC transporter, substrate-binding protein [K17311]
  MJ1HA_1493: trehalose/maltose transport system permease protein MalF [K17312]
  MJ1HA_1492: trehalose/maltose transport system permease protein MalG [K17313]
  MJ1HA_1491: trehalose/maltose import ATP-binding protein MalK [K17314]
  MJ1HA_1176: putative ABC transporter ATP-binding protein [K10823]
  MJ1HA_0968: energy-coupling factor transporter transmembrane protein EcfT [K16785]
  MJ1HA_1158: energy-coupling factor transporter transmembrane protein EcfT [K16785]

[Compounds on the reference map, across all species]
Orthophosphate; L-Glutamate; D-Glucose; Heme; Manganese; Glycine; Zinc cation; L-Alanine; L-Lysine; L-Aspartate; Glutathione; Sulfate; L-Arginine; L-Glutamine; L-Serine; Copper; L-Ornithine; L-Phenylalanine; Urea; Nitrite; Sucrose; sn-Glycerol 3-phosphate; D-Fructose; Oligopeptide; Dipeptide; Choline; Glycerol; Biotin; D-Ribose; L-Leucine; Putrescine; L-Histidine; myo-Inositol; N-Acetyl-D-glucosamine; L-Proline; L-Amino acid; D-Mannose; Cobalt ion; D-Xylose; L-Valine; Cellobiose; L-Threonine; Maltose; Adenosine; Lactose; Nitrate; Taurine; Riboflavin; L-Arabinose; HCO3-; Nickel; Inosine; Uridine; Spermidine; Thiosulfate; Deoxyguanosine; D-Galacturonate; Lipopolysaccharide; Thiamine; Xylitol; Guanosine; Mannitol; L-Isoleucine; 5-Aminolevulinate; Pectate; Cytidine; Carnitine; L-Cystine; Raffinose; Erythritol; Deoxyuridine; Deoxyadenosine; Betaine; D-Sorbitol; D-Methionine; Phospholipid; Deoxycytidine; Choline sulfate; Cyclomaltodextrin; alpha,alpha-Trehalose; Orthophosphoric monoester; Hydroxyproline; Inositol 1-phosphate; 4-Trimethylammoniobutanoate; 4-Amino-5-hydroxymethyl-2-methylpyrimidine; Sodium cation; Cyanate; D-Allose; Phthalate; Xylobiose; Bacitracin; Chitobiose; Nopaline; D-Rhamnose; Xanthosine; Lipoprotein; Maltotriose; Maltodextrin; Oleandomycin; Isomaltotriose; Digalacturonate; 2-Aminoethylphosphonate; Galactose oligosaccharide; Methyl beta-D-galactoside; (E)-4-(Trimethylammonio)but-2-enoate; Octopine; Ciprofloxacin; Melibiose; Deoxyinosine; Vitamin B12; Fe(III)hydroxamate; Fe(III)dicitrate; Fe-enterobactin; Molybdate; Norfloxacin; Capsular polysaccharide; Lipo-oligosaccharide; Teichoic acid; Hemine; Sparfloxacin; Moxifloxacin; Polymyxin B; Colistin sulfate; Fe2+; Fe3+; Alkanesulfonate; Coelichelin; AI-2; Mannopine; Nickel(2+); N-Formyl-4-amino-5-aminomethyl-2-methylpyrimidine; alpha-1,5-L-Arabinobiose; alpha-1,5-L-Arabinotriose; alpha-1,5-L-Arabinotetraose; Aldotetraouronic acid; Tungstate; D-Galactofuranose; S-Methyl-L-cysteine; Maltotetraose
